One subsystem of RPMI_8226 (SysBioChalmers/EnzymeConstrained_humanModels), a genome-scale metabolic model of Homo sapiens: 88 reactions and 51 genes.

reaction | equation | compartment | EC | gene rule | PMID
HMR_0931 | arachidonate + H+ + NADPH + O2 → 7-HETE + H2O + NADP+ | cytosol | 1.14.14.1 | CYP2D6 or CYP1A1 or CYP4F11 | -
HMR_0932 | arachidonate + H+ + NADPH + O2 → 8-HETE + H2O + NADP+ | cytosol | 1.14.14.1 | CYP2D6 or CYP1A1 or CYP4F11 | -
HMR_0933 | arachidonate + H+ + NADPH + O2 → 9-HETE + H2O + NADP+ | cytosol | 1.14.14.1 | CYP2D6 or CYP1A1 or CYP4F11 | -
HMR_0934 | arachidonate + H+ + NADPH + O2 → 10-HETE + H2O + NADP+ | cytosol | 1.14.14.1 | CYP2D6 or CYP1A1 or CYP4F11 | -
HMR_0935 | arachidonate + H+ + NADPH + O2 → 11-HETE + H2O + NADP+ | cytosol | 1.14.14.1 | CYP2D6 or CYP1A1 or CYP4F11 | -
HMR_0936 | arachidonate + H+ + NADPH + O2 → 13-HETE + H2O + NADP+ | cytosol | 1.14.14.1 | CYP2D6 or CYP1A1 or CYP4F11 | -
HMR_0937 | arachidonate + H+ + NADPH + O2 → 16(R)-HETE + H2O + NADP+ | cytosol | 1.14.14.1 | CYP2D6 or CYP1A1 or CYP4F11 | -
HMR_0938 | arachidonate + H+ + NADPH + O2 → 17-HETE + H2O + NADP+ | cytosol | 1.14.14.1 | CYP2D6 or CYP1A1 or CYP4F11 | -
HMR_0939 | arachidonate + H+ + NADPH + O2 → 18-HETE + H2O + NADP+ | cytosol | 1.14.14.1 | CYP2D6 or CYP1A1 or CYP4F11 | -
HMR_0940 | arachidonate + H+ + NADPH + O2 → 19(S)-HETE + H2O + NADP+ | cytosol | 1.14.14.1 | CYP2D6 or CYP1A1 or CYP4F11 | -
Unspecific Monooxygenase | arachidonate + H+ + NADPH + O2 → 5,6-EET + H2O + NADP+ | cytosol | 1.14.14.1 | CYP2D6 or CYP1A1 or CYP4F11 | -
HMR_0945 | 5,6-EET + H2O → 5,6-DHET | cytosol | 3.3.2.9, 3.3.2.10 | EPHX1 | -
HMR_0943 | arachidonate + FADH2 + O2 → 5,6-EET + FAD + H2O | cytosol | 1.14.14.1 | CYP2D6 or CYP1A1 or CYP4F11 | 8651708
HMR_0944 | arachidonate + FADH2 + O2 → 5,6-EET + FAD + H2O | endoplasmic reticulum | 1.14.14.1 | CYP2D6 or CYP1A1 or CYP4F11 | 8651708
Unspecific Monooxygenase | arachidonate + H+ + NADPH + O2 → 8,9-EET + H2O + NADP+ | cytosol | 1.14.14.1 | CYP2D6 or CYP1A1 or CYP4F11 | -
HMR_0949 | 8,9-EET + H2O → 8,9-DHET | cytosol | 3.3.2.9, 3.3.2.10 | EPHX1 | -
HMR_0947 | arachidonate + FADH2 + O2 → 8,9-EET + FAD + H2O | cytosol | 1.14.14.1 | CYP2D6 or CYP1A1 or CYP4F11 | 8651708
HMR_0948 | arachidonate + FADH2 + O2 → 8,9-EET + FAD + H2O | endoplasmic reticulum | 1.14.14.1 | CYP2D6 or CYP1A1 or CYP4F11 | 8651708
HMR 0950 | arachidonate + H+ + NADPH + O2 → 11,12-EET + H2O + NADP+ | cytosol | 1.14.14.1 | CYP2D6 or CYP1A1 or CYP4F11 | -
HMR_0953 | 11,12-EET + H2O → 11,12-DHET | cytosol | 3.3.2.9, 3.3.2.10 | EPHX1 | -
HMR_1065 | 11,12-EET + ATP + CoA + 2 H2O + NAD+ + O2 → 9,10-epoxy-(6Z,12Z)-octadecadienoic acid + acetyl-CoA + AMP + H2O2 + NADH + PPi | cytosol | 1.1.1.35, 1.3.3.6, 2.3.1.154, 2.3.1.16, 3.1.2.2, 4.2.1.17, 5.1.99.4, 6.2.1.- | ACAA1 or HSD17B10 or HADHA or ACOX3 or ACOT7 or ACOT8 or ECHS1 or SLC27A1 or HSD17B4 or HADHB or HADH or SLC27A2 or SLC27A3 or AASDH or ACOX1 or ACSF2 or SLC27A4 or ACAA2 or ACSF3 or AMACR | -
HMR_1066 | 9,10-epoxy-(6Z,12Z)-octadecadienoic acid + ATP + CoA + 2 H2O + NAD+ + O2 → 7,8-epoxy-(4Z,10Z)-hexadecadienoic acid + acetyl-CoA + AMP + 2 H+ + H2O2 + NADH + PPi | cytosol | 1.1.1.35, 1.3.3.6, 2.3.1.154, 2.3.1.16, 3.1.2.2, 4.2.1.17, 5.1.99.4, 6.2.1.- | ACAA1 or HSD17B10 or HADHA or ACOX3 or ACOT7 or ACOT8 or ECHS1 or SLC27A1 or HSD17B4 or HADHB or HADH or SLC27A2 or SLC27A3 or AASDH or ACOX1 or ACSF2 or SLC27A4 or ACAA2 or ACSF3 or AMACR | -
HMR_1067 | 7,8-epoxy-(4Z,10Z)-hexadecadienoic acid + ATP + CoA + 2 H2O + NAD+ + O2 → 5,6-epoxy-(8Z)-tetradecenoic acid + acetyl-CoA + AMP + H2O2 + NADH + PPi | cytosol | 1.1.1.35, 1.3.3.6, 2.3.1.154, 2.3.1.16, 3.1.2.2, 4.2.1.17, 5.1.99.4, 6.2.1.- | ACAA1 or HSD17B10 or HADHA or ACOX3 or ACOT7 or ACOT8 or ECHS1 or SLC27A1 or HSD17B4 or HADHB or HADH or SLC27A2 or SLC27A3 or AASDH or ACOX1 or ACSF2 or SLC27A4 or ACAA2 or ACSF3 or AMACR | -
HMR_0951 | arachidonate + FADH2 + O2 → 11,12-EET + FAD + H2O | cytosol | 1.14.14.1 | CYP2D6 or CYP1A1 or CYP4F11 | 8651708
HMR 0954 | arachidonate + H+ + NADPH + O2 → 14,15-EET + H2O + NADP+ | cytosol | 1.14.14.1 | CYP2D6 or CYP1A1 or CYP4F11 | -
HMR_0957 | 14,15-EET + H2O → 14,15-DHET | cytosol | 3.3.2.9, 3.3.2.10 | EPHX1 | -
HMR_1068 | 14,15-EET + ATP + CoA + 2 H2O + NAD+ + O2 → 12,13-epoxy-(6Z,9Z)-octadecadienoic acid + acetyl-CoA + AMP + H2O2 + NADH + PPi | cytosol | 1.1.1.35, 1.3.3.6, 2.3.1.154, 2.3.1.16, 3.1.2.2, 4.2.1.17, 5.1.99.4, 6.2.1.- | ACAA1 or HSD17B10 or HADHA or ACOX3 or ACOT7 or ACOT8 or ECHS1 or SLC27A1 or HSD17B4 or HADHB or HADH or SLC27A2 or SLC27A3 or AASDH or ACOX1 or ACSF2 or SLC27A4 or ACAA2 or ACSF3 or AMACR | -
HMR_1069 | 12,13-epoxy-(6Z,9Z)-octadecadienoic acid + ATP + CoA + 2 H2O + NAD+ + O2 → 10,11-epoxy-(4Z,7Z)-hexadecadienoic acid + acetyl-CoA + AMP + 2 H+ + H2O2 + NADH + PPi | cytosol | 1.1.1.35, 1.3.3.6, 2.3.1.154, 2.3.1.16, 3.1.2.2, 4.2.1.17, 5.1.99.4, 6.2.1.- | ACAA1 or HSD17B10 or HADHA or ACOX3 or ACOT7 or ACOT8 or ECHS1 or SLC27A1 or HSD17B4 or HADHB or HADH or SLC27A2 or SLC27A3 or AASDH or ACOX1 or ACSF2 or SLC27A4 or ACAA2 or ACSF3 or AMACR | -
HMR_1070 | 10,11-epoxy-(4Z,7Z)-hexadecadienoic acid + ATP + CoA + H+ + 2 H2O + NAD+ + O2 → 8,9-epoxy-(5Z)-tetradecenoic acid + acetyl-CoA + AMP + H2O2 + NADH + PPi | cytosol | 1.1.1.35, 1.3.3.6, 2.3.1.154, 2.3.1.16, 3.1.2.2, 4.2.1.17, 5.1.99.4, 6.2.1.- | ACAA1 or HSD17B10 or HADHA or ACOX3 or ACOT7 or ACOT8 or ECHS1 or SLC27A1 or HSD17B4 or HADHB or HADH or SLC27A2 or SLC27A3 or AASDH or ACOX1 or ACSF2 or SLC27A4 or ACAA2 or ACSF3 or AMACR | -
HMR_0955 | arachidonate + FADH2 + O2 → 14,15-EET + FAD + H2O | cytosol | 1.14.14.1 | CYP2D6 or CYP1A1 or CYP4F11 | 8651708
HMR_0956 | arachidonate + FADH2 + O2 → 14,15-EET + FAD + H2O | endoplasmic reticulum | 1.14.14.1 | CYP2D6 or CYP1A1 or CYP4F11 | 8651708
HMR_0958 | arachidonate + O2 → 5(S)-HPETE | cytosol | 1.13.11.34 | ALOX5 | 3118366, 3164719, 3006030
HMR_0959 | 5(S)-HPETE → H2O + leukotriene A4 | cytosol | 1.13.11.34 | ALOX5 | 3164719, 3118366, 3006030
Glutathione Peroxidase | 5(S)-HPETE + 2 GSH → 5(S)-HETE + GSSG + H2O | cytosol | 1.11.1.9 | GPX7 or PRDX6 or GPX4 or GPX2 or GPX1 | -
HMR_0969 | 5(S)-HETE + H+ + NADPH + O2 → 20-hydroxy-5S-HETE + H2O + NADP+ | cytosol | 1.14.13.30 | CYP4F11 | 7929234, 1326548
HMR_0971 | 5(S)-HETE + 2 H+ + O2 → 5,15-DiHETE + H2O | cytosol | 1.13.11.34 | ALOX5 | 1326548, 7929234
HMR_0973 | 5(S)-HETE + NADP+ ⇌ 5-oxo-ETE + H+ + NADPH | cytosol | 1.1.1.184 | DHRS4 or CBR1 or CBR3 | 1326548, 7929234
Glutathione Peroxidase | 5(S)-HPETE + 2 GSH → 5(S)-HETE + GSSG + H2O | mitochondria | 1.11.1.9 | GPX7 or PRDX6 or GPX4 or GPX2 or GPX1 | -
Carbonyl Reductase (NADPH) | 5(S)-HETE + NADP+ ⇌ H+ + NADPH + 5-oxo-ETE | mitochondria | 1.1.1.184 | DHRS4 | 1326548, 7929234
Arachidonate 12-Lipoxygenase | O2 + 2 5-oxo-ETE → 2 5-oxo-12-HETE | mitochondria | 1.13.11.31 | - | 1326548, 7929234
Carbonyl Reductase (NADPH) | leukotriene B4 + NADP+ ⇌ H+ + NADPH + 5-oxo-12-HETE | mitochondria | 1.1.1.184 | DHRS4 | 1326548, 7929234
Carbonyl Reductase (NADPH) | 5,12-DiHETE + NADP+ ⇌ 5-oxo-12-HETE + H+ + NADPH | cytosol | 1.1.1.184 | DHRS4 or CBR1 or CBR3 | 7929234, 1326548
Carbonyl Reductase (NADPH) | leukotriene B4 + NADP+ ⇌ 5-oxo-12-HETE + H+ + NADPH | cytosol | 1.1.1.184 | CBR1 or CBR3 | 1326548, 7929234
Leukotriene-B4 20-Monooxygenase | 5,12-DiHETE + H+ + NADPH + O2 → 5,12,20-TriHETE + H2O + NADP+ | cytosol | 1.14.13.30 | CYP4F11 | 9837935, 2377602, 10224163
HMR_0992 | 11,12,15-THETA ⇌ 15H-11,12-EETA + H2O | cytosol | 1.14.14.1 | CYP2D6 or CYP1A1 or CYP4F11 | -
HMR_0991 | 15(S)-HPETE ⇌ 15H-11,12-EETA | cytosol | 1.14.14.1 | CYP2D6 or CYP1A1 or CYP4F11 | -
HMR_0994 | 11,14,15-THETA ⇌ 11h-14,15-EETA + H2O | cytosol | 1.14.14.1 | CYP2D6 or CYP1A1 or CYP4F11 | -
HMR_0993 | 11h-14,15-EETA ⇌ 15(S)-HPETE | cytosol | 1.14.14.1 | CYP2D6 or CYP1A1 or CYP4F11 | -
HMR_0995 | arachidonate + H+ + NADPH + O2 → 15(R)-HETE + H2O + NADP+ | cytosol | 1.14.99.1 | PTGS1 | -
HMR_0998 | 15(R)-HETE + O2 → (5S,6S)-epoxy-(15R)-hydroxy-ETE + H2O | cytosol | 1.13.11.34 | ALOX5 | 11323741, 9870464
HMR_1002 | (5S,6S)-epoxy-(15R)-hydroxy-ETE + H2O ⇌ 15-epi-lipoxin A4 | cytosol | 3.3.2.9, 3.3.2.10 | EPHX1 | 11323741, 9870464
HMR_1006 | (5S,6S)-epoxy-(15R)-hydroxy-ETE + H2O ⇌ 15-epi-lipoxin B4 | cytosol | 3.3.2.9, 3.3.2.10 | EPHX1 | 11323741, 9870464
HMR_0997 | arachidonate + H+ + NADPH + O2 → 15(R)-HETE + H2O + NADP+ | endoplasmic reticulum | 1.14.99.1 | PTGS1 | -
HMR_1000 | 15(R)-HETE + O2 → (5S,6S)-epoxy-(15R)-hydroxy-ETE + H2O | endoplasmic reticulum | 1.13.11.34 | ALOX5 | 11323741, 9870464
HMR_1004 | (5S,6S)-epoxy-(15R)-hydroxy-ETE + H2O ⇌ 15-epi-lipoxin A4 | endoplasmic reticulum | 3.3.2.9, 3.3.2.10 | EPHX1 | 11323741, 9870464
HMR_1008 | (5S,6S)-epoxy-(15R)-hydroxy-ETE + H2O ⇌ 15-epi-lipoxin B4 | endoplasmic reticulum | 3.3.2.9, 3.3.2.10 | EPHX1 | 11323741, 9870464
HMR_1020 | 5,6-epoxytetraene + H2O ⇌ lipoxin B4 | cytosol | 3.3.2.9, 3.3.2.10 | EPHX1 | 11323741, 9870464
HMR_1021 | 5,6-epoxytetraene + H2O ⇌ lipoxin B4 | nucleus | 3.3.2.9, 3.3.2.10 | EPHX1 | 11323741, 9870464
HMR_1022 | 5,6-epoxytetraene + H2O ⇌ lipoxin B4 | endoplasmic reticulum | 3.3.2.9, 3.3.2.10 | EPHX1 | 11323741, 9870464
HMR_1023 | 5,6-epoxytetraene + H2O ⇌ lipoxin B4 | peroxisome | 3.3.2.9, 3.3.2.10 | EPHX1 | 11323741, 9870464
HMR_1025 | 5,6-epoxytetraene + H2O ⇌ lipoxin A4 | cytosol | 3.3.2.9, 3.3.2.10 | EPHX1 | 9870464, 11323741
HMR_1026 | 5,6-epoxytetraene + H2O ⇌ lipoxin A4 | nucleus | 3.3.2.9, 3.3.2.10 | EPHX1 | 9870464, 11323741
HMR_1027 | 5,6-epoxytetraene + H2O ⇌ lipoxin A4 | endoplasmic reticulum | 3.3.2.9, 3.3.2.10 | EPHX1 | 9870464, 11323741
HMR_1028 | 5,6-epoxytetraene + H2O ⇌ lipoxin A4 | peroxisome | 3.3.2.9, 3.3.2.10 | EPHX1 | 9870464, 11323741
Arachidonate:Oxygen 12-Oxidoreductase | arachidonate + O2 → 12(S)-HPETE | endoplasmic reticulum | 1.13.11.31 | ALOX12 | -
Arachidonate 12-Lipoxygenase | 12(S)-HPETE + 2 GSH → 12(S)-HETE + GSSG + H2O | endoplasmic reticulum | 1.13.11.31 | ALOX12 | -
HMR_1072 | 12(S)-HETE + H+ + NADPH + O2 → 12,20-diHETE + H2O + NADP+ | endoplasmic reticulum | 1.14.13.30 | CYP4F11 | 3040745
Arachidonate 5-Lipoxygenase | 12(S)-HETE + 2 H+ + O2 → H2O + leukotriene B4 | endoplasmic reticulum | 1.13.11.34 | ALOX5 | 9837935, 2377602, 10224163
HMR_1049 | 12(S)-HPETE ⇌ hepoxilin A3 | endoplasmic reticulum | 1.11.1.9 | GPX7 or PRDX6 or GPX4 or GPX2 or GPX1 | 9837935, 3942774, 2377602, 10224163
HMR_1057 | H2O + hepoxilin A3 ⇌ trioxilin A3 | endoplasmic reticulum | 3.3.2.9, 3.3.2.10 | EPHX1 | 3942774
HMR_1061 | H+ + hepoxilin A3 + NADPH + O2 → 20-OH-hepoxilin A3 + H2O + NADP+ | endoplasmic reticulum | 1.14.13.30 | CYP4F11 | 9837935, 2377602, 10224163
Arachidonate 12-Lipoxygenase | 12(S)-HPETE + 2 GSH → 12(S)-HETE + GSSG + H2O | cytosol | 1.13.11.31 | ALOX12 | -
HMR_1071 | 12(S)-HETE + H+ + NADPH + O2 → 12,20-diHETE + H2O + NADP+ | cytosol | 1.14.13.30 | CYP4F11 | 3040745
HMR_1074 | 12(S)-HETE + H+ + NADH ⇌ 12-hetre + NAD+ | cytosol | 1.3.1.- | PTGR1 or HSD17B12 | -
HMR_1075 | 12(S)-HETE + 2 H+ + O2 → H2O + leukotriene B4 | cytosol | 1.13.11.34 | ALOX5 | 9837935, 2377602, 10224163
HMR_1043 | 12(S)-HPETE ⇌ hepoxilin A3 | cytosol | 1.11.1.9 | GPX7 or PRDX6 or GPX4 or GPX2 or GPX1 | 9837935, 3942774, 2377602, 10224163
HMR_1050 | GSH + hepoxilin A3 ⇌ hepoxilin A3-c | cytosol | 2.5.1.18 | MGST1 or GSTP1 or MGST2 or GSTZ1 or GSTM1 or GSTM3 or MGST3 or GSTO1 or GSTM4 or GSTA4 or GSTK1 | 9755286
HMR_1055 | H2O + hepoxilin A3 ⇌ trioxilin A3 | cytosol | 3.3.2.9, 3.3.2.10 | EPHX1 | 3942774
HMR_1059 | H+ + hepoxilin A3 + NADPH + O2 → 20-OH-hepoxilin A3 + H2O + NADP+ | cytosol | 1.14.13.30 | CYP4F11 | 9837935, 2377602, 10224163
HMR_1045 | 12(S)-HPETE ⇌ hepoxilin A3 | extracellular | 1.11.1.9 | GPX7 or PRDX6 or GPX4 or GPX2 or GPX1 | 9837935, 3942774, 2377602, 10224163
HMR_1048 | 12(S)-HPETE ⇌ hepoxilin A3 | peroxisome | 1.11.1.9 | GPX7 or PRDX6 or GPX4 or GPX2 or GPX1 | 9837935, 3942774, 2377602, 10224163
HMR_1054 | GSH + hepoxilin A3 ⇌ hepoxilin A3-c | peroxisome | 2.5.1.18 | MGST1 or GSTP1 or MGST2 or GSTZ1 or GSTM1 or GSTM3 or MGST3 or GSTO1 or GSTM4 or GSTA4 or GSTK1 | 9755286
HMR_1058 | H2O + hepoxilin A3 ⇌ trioxilin A3 | peroxisome | 3.3.2.9, 3.3.2.10 | EPHX1 | 3942774
HMR_3015 | arachidonyl-CoA + H2O → arachidonate + CoA + H+ | peroxisome | 3.1.2.2, 3.1.2.22 | ACOT7 or PPT1 or PPT2 or EGFL8 | 10092594, 6151837
HMR_0996 | arachidonate + H+ + NADPH + O2 → 15(R)-HETE + H2O + NADP+ | peroxisome | 1.14.99.1 | PTGS1 | -
HMR_0999 | 15(R)-HETE + O2 → (5S,6S)-epoxy-(15R)-hydroxy-ETE + H2O | peroxisome | 1.13.11.34 | ALOX5 | 11323741, 9870464
HMR_1003 | (5S,6S)-epoxy-(15R)-hydroxy-ETE + H2O ⇌ 15-epi-lipoxin A4 | peroxisome | 3.3.2.9, 3.3.2.10 | EPHX1 | 11323741, 9870464
HMR_1007 | (5S,6S)-epoxy-(15R)-hydroxy-ETE + H2O ⇌ 15-epi-lipoxin B4 | peroxisome | 3.3.2.9, 3.3.2.10 | EPHX1 | 11323741, 9870464

Genes: CYP2D6, CYP1A1, CYP4F11, EPHX1, ALOX5, GPX7, PRDX6, GPX4, GPX2, GPX1, DHRS4, CBR1, CBR3, PTGS1, ALOX12, MGST1, GSTP1, MGST2, GSTZ1, GSTM1, GSTM3, MGST3, GSTO1, GSTM4, GSTA4, GSTK1, ACAA1, HSD17B10, HADHA, ACOX3, ACOT7, ACOT8, ECHS1, SLC27A1, HSD17B4, HADHB, HADH, SLC27A2, SLC27A3, AASDH, ACOX1, ACSF2, SLC27A4, ACAA2, ACSF3, AMACR, PTGR1, HSD17B12, PPT1, PPT2, EGFL8

Subsystem: Arachidonic acid metabolism